GCA_900200035.1 (dienerlab/2026_strain_course): propanoyl-CoA degradation II
Organism: an organism or community that the file does not name
14 reactions and 14 genes.

1. 3-Hydroxypropionyl-CoA hydro-lyase (rxn02181_c0), EC 4.2.1.17
   3-Hydroxypropanoyl-CoA <-> H2O + Acrylyl-CoA  (cytosol)
   Genes: FZTC01000007_1_83 or FZTC01000019_1_103 or FZTC01000019_1_104 or FZTC01000022_1_258
   KEGG R03045; MetaNetX MNXR100691

2. rxn02261 (rxn02261_c0), EC 3.1.2.4
   H2O + 3-Hydroxypropanoyl-CoA -> 2 H+ + CoA + Hydracrylic acid  (cytosol)
   Genes: FZTC01000019_1_103
   KEGG R03158; MetaNetX MNXR94900

3. 3-hydroxypropanoate:NAD+ oxidoreductase (rxn01174_c0), EC 1.1.1.59
   NAD + Hydracrylic acid <-> H+ + NADH + 3-Oxopropanoate  (cytosol)
   Genes: FZTC01000015_1_515
   KEGG R01608; MetaNetX MNXR94902

4. 3-Oxopropanoate:NAD+ oxidoreductase (decarboxylating, CoA-acetylating) (rxn00501_c0), EC 1.2.1.18
   NAD + CoA + 3-Oxopropanoate -> CO2 + NADH + Acetyl-CoA  (cytosol)
   Genes: FZTC01000010_1_132 or FZTC01000010_1_88 or FZTC01000012_1_65 or FZTC01000015_1_42 or FZTC01000017_1_115 or FZTC01000019_1_164 or FZTC01000019_1_464 or FZTC01000019_1_53 or FZTC01000021_1_16
   KEGG R00705; MetaNetX MNXR101665

5. 3-Oxopropanoate:NADP+ oxidoreductase (decarboxylating, CoA-acetylating) (rxn00502_c0), EC 1.2.1.18
   NADP + CoA + 3-Oxopropanoate -> CO2 + NADPH + Acetyl-CoA  (cytosol)
   Genes: FZTC01000010_1_132 or FZTC01000010_1_88 or FZTC01000012_1_65 or FZTC01000015_1_42 or FZTC01000017_1_115 or FZTC01000019_1_164 or FZTC01000019_1_464 or FZTC01000019_1_53 or FZTC01000021_1_16
   KEGG R00706; MetaNetX MNXR106650

6. 3-oxopropanoate:NADP+ oxidoreductase (CoA-malonylating) (rxn00532_c0), EC 1.2.1.18
   NADP + CoA + 3-Oxopropanoate <-> H+ + NADPH + Malonyl-CoA  (cytosol)
   Genes: FZTC01000010_1_132 or FZTC01000010_1_88 or FZTC01000012_1_65 or FZTC01000015_1_42 or FZTC01000017_1_115 or FZTC01000019_1_164 or FZTC01000019_1_464 or FZTC01000019_1_53 or FZTC01000021_1_16
   KEGG R00740; MetaNetX MNXR106663

7. 3-Hydroxy-2-methylpropanoyl-CoA hydrolase (rxn02406_c0), EC 3.1.2.4
   H2O + 3-Hydroxyisobutyryl-CoA -> 2 H+ + CoA + 3-Hydroxyisobutyrate  (cytosol)
   Genes: FZTC01000019_1_103
   KEGG R03352; MetaNetX MNXR108112

8. (S)-3-Hydroxyisobutyryl-CoA hydrolase (rxn03433_c0), EC 3.1.2.4
   H2O + (S)-3-Hydroxyisobutyryl-CoA -> H+ + CoA + 3-Hydroxyisobutyrate  (cytosol)
   Genes: FZTC01000019_1_103

9. acyl-CoA oxidase (octadecanoyl-CoA), peroxisomal (rxn09475_c0), EC 1.3.3.6
   H+ + O2 + strcoa -> H2O2 + (2E)-Octadecenoyl-CoA  (cytosol)

10. acyl-CoA oxidase (hexadecanoyl-CoA), peroxisomal (rxn09476_c0), EC 1.3.3.6
   O2 + Palmitoyl-CoA -> H2O2 + (2E)-Hexadecenoyl-CoA  (cytosol)

11. acyl-CoA oxidase (rxn09477_c0), EC 1.3.3.6
   O2 + Myristoyl-CoA -> H2O2 + (2E)-Tetradecenoyl-CoA  (cytosol)

12. acyl-CoA oxidase (dodecanoyl-CoA), peroxisomal (rxn09478_c0), EC 1.3.3.6
   O2 + Lauroyl-CoA -> H2O2 + (2E)-Dodecenoyl-CoA  (cytosol)

13. acyl-CoA oxidase (decanoyl-CoA), peroxisomal (rxn09479_c0), EC 1.3.3.6
   O2 + Decanoyl-CoA -> H2O2 + (2E)-Decenoyl-CoA  (cytosol)

14. 3-Hydroxy-2-methylpropanoyl-CoA hydrolase (rxn15401_c0), EC 3.1.2.4
   H2O + 3-Hydroxyisobutyryl-CoA -> 2 H+ + CoA + (2R)-3-hydroxy-2-methylpropanoate  (cytosol)
   Genes: FZTC01000019_1_103